Pyrimidine metabolism in Zymomonas mobilis subsp. pomaceae (strain ATCC 29192 / JCM 10191 / NBRC 13757 / NCIMB 11200 / NRRL B-4491)
Subsystem of Path2Models BMID000000141356, a genome-scale metabolic model of Zymomonas mobilis subsp. pomaceae (strain ATCC 29192 / JCM 10191 / NBRC 13757 / NCIMB 11200 / NRRL B-4491). It holds 39 reactions and 36 genes.
The model assigns no subsystems; reactions are grouped by the KEGG pathway of their KEGG reaction, so a group may be only a fragment of its pathway. Arrows are two-way because the pipeline did not curate directions.

- UDP + ADP <-> ATP + UMP(2-) in the intracellular. ATP:UMP phosphotransferase (EC 2.7.4.14, 2.7.4.22, 2.7.4.25, 2.7.4.4), encoded by Zymop_0143 or Zymop_1333.
- H2O + UMP(2-) <-> uridine + phosphate in the intracellular. Uridine 5'-monophosphate phosphohydrolase (EC 3.1.3.1, 3.1.3.2, 3.1.3.25, 3.1.3.31, 3.1.3.5, 3.1.4.16), encoded by Zymop_0292.
- H(+) + H2O + cytidine <-> NH4(+) + uridine in the intracellular. Cytidine aminohydrolase (EC 3.5.4.5), encoded by Zymop_0401.
- H(+) + H2O + CTP(3-) <-> UTP (3-) + NH4(+) in the intracellular. CTP aminohydrolase (EC 3.5.4.13), encoded by Zymop_0402.
- 2 H(+) + CTP(3-) + ADP + phosphate <-> UTP (3-) + NH4(+) + ATP in the intracellular. UTP:ammonia ligase (ADP-forming) (EC 6.3.4.2), encoded by Zymop_0753.
- H(+) + H2O + dCTP(3-) <-> NH4(+) + dUTP(3-) in the intracellular. dCTP aminohydrolase (EC 3.5.4.13, 3.5.4.14), encoded by Zymop_0402.
- thioredoxin disulfide + H2O + dUTP(3-) <-> UTP (3-) + thioredoxin in the intracellular. 2'-Deoxyuridine 5'-triphosphate:oxydized-thioredoxin 2'-oxidoreductase (EC 1.17.4.2), encoded by Zymop_0254.
- thioredoxin + UDP <-> thioredoxin disulfide + H2O + dUDP in the intracellular. 2'-Deoxyuridine 5'-diphosphate:oxidized-thioredoxin 2'-oxidoreductase (EC 1.17.4.1), encoded by Zymop_0243 or Zymop_0768.
- dUDP + ADP <-> dUMP + ATP in the intracellular. ATP:dUMP phosphotransferase (EC 2.7.4.14, 2.7.4.22, 2.7.4.25, 2.7.4.4, 2.7.4.9, 2.7.4.-), encoded by Zymop_0199.
- H2O + dUTP(3-) <-> H(+) + diphosphate(3-) + dUMP in the intracellular. dUTP nucleotidohydrolase (EC 3.6.1.19, 3.6.1.23), encoded by Zymop_0110 or Zymop_1139.
- H(+) + dUMP + ADP <-> ATP + 2'-deoxyuridine in the intracellular. ATP:deoxyuridine 5'-phosphotransferase (EC 2.7.1.21, 2.7.1.76), encoded by Zymop_0663.
- H(+) + H2O + 2'-deoxycytidine <-> NH4(+) + 2'-deoxyuridine in the intracellular. Deoxycytidine aminohydrolase (EC 3.5.4.14, 3.5.4.5), encoded by Zymop_0401.
- (6R)-5,10-methylenetetrahydrofolate + dUMP <-> dTMP + dihydrofolate(2-) in the intracellular. 5,10-Methylenetetrahydrofolate:dUMP C-methyltransferase (EC 2.1.1.45), encoded by Zymop_1366.
- dTDP + ADP <-> dTMP + ATP in the intracellular. ATP:dTMP phosphotransferase (EC 2.7.4.12, 2.7.4.9), encoded by Zymop_0199.
- H2O + dTMP <-> thymidine + phosphate in the intracellular. Thymidylate 5'-phosphohydrolase (EC 3.1.3.35, 3.1.3.5), encoded by Zymop_0292.
- H(+) + dTMP + ADP <-> ATP + thymidine in the intracellular. ATP:thymidine 5'-phosphotransferase (EC 2.7.1.21), encoded by Zymop_0663.
- orotate + 5-phosphoribosyl diphosphate <-> diphosphate(3-) + orotidine 5'-phosphate(3-) in the intracellular. Orotidine-5'-phosphate:diphosphate phospho-alpha-D-ribosyl-transferase (EC 2.4.2.10), encoded by Zymop_1410.
- H(+) + orotidine 5'-phosphate(3-) <-> CO(2) + UMP(2-) in the intracellular. orotidine-5'-phosphate carboxy-lyase (UMP-forming) (EC 4.1.1.23), encoded by Zymop_0632.
- H2O + UDP-D-glucose(2-) <-> 2 H(+) + UMP(2-) + alpha-D-glucose 1-phosphate(2-) in the intracellular. UDP-glucose glucophosphohydrolase (EC 3.6.1.45, 3.6.1.8, 3.6.1.9), encoded by Zymop_0194.
- H(+) + diphosphate(3-) + UMP(2-) <-> UTP (3-) + H2O in the intracellular. Uridine triphosphate pyrophosphohydrolase (EC 3.1.3.31, 3.1.4.1, 3.6.1.19, 3.6.1.23, 3.6.1.8, 3.6.1.9), encoded by Zymop_0194 or Zymop_1139.
- diphosphate(3-) + A 3'-phosphopolynucleotide <-> UTP (3-) + A 3'-phosphopolynucleotide in the intracellular. UTP:RNA uridylyltransferase (EC 2.7.7.48, 2.7.7.52, 2.7.7.6), encoded by Zymop_0509 or Zymop_0510 or Zymop_0675 or Zymop_1397.
- UDP + A 3'-phosphopolynucleotide <-> A 3'-phosphopolynucleotide + phosphate in the intracellular. polyribonucleotide:phosphate uridylyltransferase (EC 2.7.7.8), encoded by Zymop_0666.
- A 3'-phosphopolynucleotide + CTP(3-) <-> diphosphate(3-) + A 3'-phosphopolynucleotide in the intracellular. CTP:RNA cytidylyltransferase (DNA-directed) (EC 2.7.7.48, 2.7.7.6), encoded by Zymop_0509 or Zymop_0510 or Zymop_0675 or Zymop_1397.
- CDP + A 3'-phosphopolynucleotide <-> A 3'-phosphopolynucleotide + phosphate in the intracellular. polyribonucleotide:phosphate cytidylyltransferase (EC 2.7.7.8), encoded by Zymop_0666.
- diphosphate(3-) + DNA <-> dCTP(3-) + DNA in the intracellular. Deoxycytidine triphosphate:DNA deoxynucleotidyltransferase (DNA-directed) (EC 2.7.7.7), encoded by Zymop_0031 or Zymop_0198 or Zymop_0297 or Zymop_0404 or Zymop_0942 or Zymop_1157 or Zymop_1565 or Zymop_1634.
- thioredoxin + CTP(3-) <-> thioredoxin disulfide + H2O + dCTP(3-) in the intracellular. 2'-Deoxyuridine 5'-triphosphate:oxydized-thioredoxin 2'-oxidoreductase (EC 1.17.4.2), encoded by Zymop_0254.
- H(+) + thioredoxin disulfide + NADPH <-> thioredoxin + NADP(+) in the intracellular. NADPH:oxidized-thioredoxin oxidoreductase (EC 1.6.4.5, 1.8.1.9), encoded by Zymop_0154.
- thioredoxin + CDP <-> thioredoxin disulfide + H2O + dCDP in the intracellular. 2'-Deoxycytidine diphosphate:oxidized-thioredoxin 2'-oxidoreductase (EC 1.17.4.1), encoded by Zymop_0243 or Zymop_0768.
- dCDP + ADP <-> dCMP(2-) + ATP in the intracellular. ATP:dCMP phosphotransferase (EC 2.7.4.14, 2.7.4.25, 2.7.4.-), encoded by Zymop_1333.
- H2O + dCMP(2-) <-> 2'-deoxycytidine + phosphate in the intracellular. 2'-Deoxycytidine 5'-monophosphate phosphohydrolase (EC 3.1.3.-, 3.1.3.5), encoded by Zymop_0292.
- H2O + dCDP <-> H(+) + dCMP(2-) + phosphate in the intracellular. dCDP nucleotidohydrolase (EC 3.6.1.12, 3.6.1.15, 3.6.1.19, 3.6.1.6, 3.6.1.9), encoded by Zymop_1333.
- diphosphate(3-) + DNA <-> dTTP(3-) + DNA in the intracellular. deoxythymidine triphosphate:DNA deoxynucleotidyltransferase (DNA-directed) (EC 2.7.7.7), encoded by Zymop_0031 or Zymop_0198 or Zymop_0297 or Zymop_0404 or Zymop_0942 or Zymop_1157 or Zymop_1565 or Zymop_1634.
- H2O + CTP(3-) <-> H(+) + diphosphate(3-) + CMP in the intracellular. CTP diphosphohydrolase (diphosphate-forming) (EC 3.6.1.-, 3.6.1.19, 3.6.1.8), encoded by Zymop_0194.
- 2 H(+) + CTP(3-) + ADP + L-glutamate + phosphate <-> UTP (3-) + H2O + ATP + L-glutamine zwitterion in the intracellular. UTP:L-glutamine amido-ligase (ADP-forming) (EC 6.3.4.2), encoded by Zymop_0753.
- H2O + 2 ATP + L-glutamine zwitterion + bicarbonate <-> 2 H(+) + carbamoyl phosphate(2-) + 2 ADP + L-glutamate + phosphate in the intracellular. hydrogen-carbonate:L-glutamine amido-ligase (ADP-forming, carbamate-phosphorylating) (EC 6.3.5.5), encoded by Zymop_1493 or Zymop_1494.
- H(+) + N-carbamoyl-L-aspartate(2-) + phosphate <-> carbamoyl phosphate(2-) + L-aspartate(1-) in the intracellular. carbamoyl-phosphate:L-aspartate carbamoyltransferase (EC 2.1.3.2), encoded by Zymop_0461.
- H2O + (S)-dihydroorotate <-> H(+) + N-carbamoyl-L-aspartate(2-) in the intracellular. (S)-dihydroorotate amidohydrolase (EC 3.5.2.3), encoded by Zymop_0460 or Zymop_1428.
- CDP + ADP <-> ATP + CMP in the intracellular. ATP:CMP phosphotransferase (EC 2.7.4.14, 2.7.4.25, 2.7.4.3), encoded by Zymop_1333.
- H2O + CMP <-> cytidine + phosphate in the intracellular. Cytidine-5'-monophosphate phosphohydrolase (EC 3.1.3.1, 3.1.3.2, 3.1.3.5), encoded by Zymop_0292.